A KEGG organism pathway
Organism: Deinococcus radiophilus (Prokaryotes > Bacteria > Deinococcota > Deinococcus)
Projected from a reference pathway through KEGG orthologs, so not all of it need apply to this organism.

Reaction sequence 1 (genes listed for only part of it)
Step 1: 3,4-Dihydroxyphenylacetate => 2-Hydroxy-5-carboxymethylmuconate semialdehyde. Reaction R03303. No gene is listed for this step.
Step 2: 2-Hydroxy-5-carboxymethylmuconate semialdehyde => 5-Carboxymethyl-2-hydroxymuconate. 2-Hydroxy-5-carboxymethylmuconate semialdehyde + NAD+ + H2O <=> 5-Carboxymethyl-2-hydroxymuconate + NADH + H+ (R04418, EC 1.2.1.60). Catalysed by 5-carboxymethyl-2-hydroxymuconic-semialdehyde dehydrogenase: hpaE (LMT64_12520).
Step 3: 5-Carboxymethyl-2-hydroxymuconate <=> 5-Carboxy-2-oxohept-3-enedioate (R04379, EC 5.3.3.10). Catalysed by 5-carboxymethyl-2-hydroxymuconate isomerase: LMT64_12495.
Step 4: 5-Carboxy-2-oxohept-3-enedioate => 2-Hydroxyhepta-2,4-dienedioate. 5-Carboxy-2-oxohept-3-enedioate <=> 2-Hydroxyhepta-2,4-dienedioate + CO2 (R04380, EC 4.1.1.68). Catalysed by 5-oxopent-3-ene-1,2,5-tricarboxylate decarboxylase / 2-hydroxyhepta-2,4-diene-1,7-dioate isomerase: LMT64_12500.
Step 5: 2-Hydroxyhepta-2,4-dienedioate => 2-Oxohept-3-enedioate. 2-Oxohept-3-enedioate <=> 2-Hydroxyhepta-2,4-dienedioate (R04134, EC 5.3.3.-). Catalysed by 5-oxopent-3-ene-1,2,5-tricarboxylate decarboxylase / 2-hydroxyhepta-2,4-diene-1,7-dioate isomerase: LMT64_12500.

Further reactions
* Catechol => 2-Hydroxymuconate semialdehyde. Catechol + Oxygen <=> 2-Hydroxymuconate semialdehyde (R00816, EC 1.13.11.2). Catalysed by catechol 2,3-dioxygenase: LMT64_03085.
* 4-Methylcatechol => 2-Hydroxy-5-methyl-cis,cis-muconic semialdehyde. 4-Methylcatechol + Oxygen <=> 2-Hydroxy-5-methyl-cis,cis-muconic semialdehyde (R05295, EC 1.13.11.2). Catalysed by catechol 2,3-dioxygenase: LMT64_03085.
* trans-Cinnamate => cis-3-(3-Carboxyethenyl)-3,5-cyclohexadiene-1,2-diol. trans-Cinnamate + Oxygen + NADH + H+ <=> cis-3-(3-Carboxyethenyl)-3,5-cyclohexadiene-1,2-diol + NAD+ (R06783, EC 1.14.12.19). Catalysed by 3-phenylpropionate/trans-cinnamate dioxygenase ferredoxin component: LMT64_02410.
* 2-Carboxy-2,5-dihydro-5-oxofuran-2-acetate => 2-Oxo-2,3-dihydrofuran-5-acetate. 2-Carboxy-2,5-dihydro-5-oxofuran-2-acetate <=> 2-Oxo-2,3-dihydrofuran-5-acetate + CO2 (R03470, EC 4.1.1.44). Catalysed by 4-carboxymuconolactone decarboxylase: LMT64_05390.
* 2,3-Dihydroxytoluene => 2-Hydroxy-6-keto-2,4-heptadienoate. 2,3-Dihydroxytoluene + Oxygen <=> 2-Hydroxy-6-keto-2,4-heptadienoate (R04089, EC 1.13.11.2). Catalysed by catechol 2,3-dioxygenase: LMT64_03085.
* Phenol => 4-Hydroxybenzoate. 4-Hydroxybenzoate <=> Phenol + CO2 (R01238, EC 4.1.1.61). Catalysed by flavin prenyltransferase: LMT64_06710.
* epsilon-Caprolactone => 6-Hydroxyhexanoic acid. epsilon-Caprolactone + H2O <=> 6-Hydroxyhexanoic acid (R03751, EC 3.1.1.17). Catalysed by gluconolactonase: LMT64_08155.
* 4-Hydroxyphenylacetate => 3,4-Dihydroxyphenylacetate. 4-Hydroxyphenylacetate + Oxygen + NADH + H+ <=> 3,4-Dihydroxyphenylacetate + NAD+ + H2O (R02698, EC 1.14.14.9). Catalysed by 4-hydroxyphenylacetate 3-monooxygenase: hpaB (LMT64_12510).
* 3-Vinylcatechol => 2-Hydroxy-6-oxoocta-2,4,7-trienoate. 3-Vinylcatechol + Oxygen <=> 2-Hydroxy-6-oxoocta-2,4,7-trienoate (R05404, EC 1.13.11.2). Catalysed by catechol 2,3-dioxygenase: LMT64_03085.
* Phenylpropanoate => cis-3-(Carboxy-ethyl)-3,5-cyclo-hexadiene-1,2-diol. Phenylpropanoate + Oxygen + NADH + H+ <=> cis-3-(Carboxy-ethyl)-3,5-cyclo-hexadiene-1,2-diol + NAD+ (R06782, EC 1.14.12.19). Catalysed by 3-phenylpropionate/trans-cinnamate dioxygenase ferredoxin component: LMT64_02410.

Name of this pathway: Degradation of aromatic compounds - Deinococcus radiophilus
KEGG pathway drd01220
Class: Pathway map
